# Microbial metabolism in diverse environments - Petromyzon marinus (sea lamprey)
KEGG pathway pmrn01120
Organism: Petromyzon marinus (sea lamprey) (Eukaryotes > Animals > other Vertebrates > Jawless fishes)
Genes are placed on KEGG's reference pathway by orthology. The organism may not use every step.
Class: Pathway map

[Pentose phosphate pathway, non-oxidative phase, fructose-6P => ribose-5P (module M00007, complete in this genome)]
1. D-Fructose 6-phosphate + D-Glyceraldehyde 3-phosphate <=> D-Erythrose 4-phosphate + D-Xylulose 5-phosphate (R01067, EC 2.2.1.1). Catalysed by transketolase: 116952388.
2. D-Erythrose 4-phosphate + D-Fructose 6-phosphate <=> Sedoheptulose 7-phosphate + D-Glyceraldehyde 3-phosphate. Sedoheptulose 7-phosphate + D-Glyceraldehyde 3-phosphate <=> D-Erythrose 4-phosphate + D-Fructose 6-phosphate (R08575, EC 2.2.1.2). Catalysed by transaldolase: TALDO1 (116956459).
3. Sedoheptulose 7-phosphate + D-Glyceraldehyde 3-phosphate <=> D-Ribose 5-phosphate + D-Xylulose 5-phosphate (R01641, EC 2.2.1.1). Catalysed by transketolase: 116952388.
4. D-Xylulose 5-phosphate <=> D-Ribulose 5-phosphate. D-Ribulose 5-phosphate <=> D-Xylulose 5-phosphate (R01529, EC 5.1.3.1). Catalysed by ribulose-phosphate 3-epimerase: RPE (116940818).
5. D-Ribulose 5-phosphate <=> D-Ribose 5-phosphate. D-Ribose 5-phosphate <=> D-Ribulose 5-phosphate (R01056, EC 5.3.1.6). Catalysed by ribose 5-phosphate isomerase A: RPIA (116940707).

[Reductive pentose phosphate cycle (Calvin cycle) (module M00165, partly present)]
1. CO2 + D-Ribulose 1,5-bisphosphate <=> 3-Phospho-D-glycerate. Reaction R00024. No gene is listed for this step.
2. 3-Phospho-D-glycerate <=> 3-Phospho-D-glyceroyl phosphate. ATP + 3-Phospho-D-glycerate <=> ADP + 3-Phospho-D-glyceroyl phosphate (R01512, EC 2.7.2.3). Catalysed by phosphoglycerate kinase: PGK1 (116955793).
3. 3-Phospho-D-glyceroyl phosphate <=> D-Glyceraldehyde 3-phosphate. D-Glyceraldehyde 3-phosphate + Orthophosphate + NAD+ <=> 3-Phospho-D-glyceroyl phosphate + NADH + H+ (R01061, EC 1.2.1.12). Catalysed by glyceraldehyde 3-phosphate dehydrogenase (phosphorylating): 103091705, GAPDH (116937405).
4. D-Glyceraldehyde 3-phosphate <=> Glycerone phosphate (R01015, EC 5.3.1.1). Catalysed by triosephosphate isomerase (TIM): TPI1 (116950440).
5. D-Glyceraldehyde 3-phosphate + Glycerone phosphate <=> D-Fructose 1,6-bisphosphate. D-Fructose 1,6-bisphosphate <=> Glycerone phosphate + D-Glyceraldehyde 3-phosphate (R01068, EC 4.1.2.13). Catalysed by fructose-bisphosphate aldolase, class I: 116939084, 116950104.
6. D-Fructose 1,6-bisphosphate <=> D-Fructose 6-phosphate. D-Fructose 1,6-bisphosphate + H2O <=> D-Fructose 6-phosphate + Orthophosphate (R00762, EC 3.1.3.11). Catalysed by fructose-1,6-bisphosphatase I: 116942057, 116950831.
7. D-Fructose 6-phosphate + D-Glyceraldehyde 3-phosphate <=> D-Erythrose 4-phosphate + D-Xylulose 5-phosphate. Reaction R01067 (116952388), as in step 1 of module M00007.
8. D-Erythrose 4-phosphate + Glycerone phosphate <=> Sedoheptulose 1,7-bisphosphate. Sedoheptulose 1,7-bisphosphate <=> Glycerone phosphate + D-Erythrose 4-phosphate (R01829, EC 4.1.2.13). Catalysed by fructose-bisphosphate aldolase, class I: 116939084, 116950104.
9. From the product of step 7: D-Erythrose 4-phosphate + D-Fructose 6-phosphate <=> Sedoheptulose 7-phosphate + D-Glyceraldehyde 3-phosphate. Reaction R08575 (TALDO1), as in step 2 of module M00007.
10. From the product of step 8: Sedoheptulose 1,7-bisphosphate <=> Sedoheptulose 7-phosphate. Reaction R01845. No gene is listed for this step.
11. Sedoheptulose 7-phosphate + D-Glyceraldehyde 3-phosphate <=> D-Ribose 5-phosphate + D-Xylulose 5-phosphate. Reaction R01641 (116952388), as in step 3 of module M00007.
12. D-Ribose 5-phosphate <=> D-Ribulose 5-phosphate. Reaction R01056 (RPIA), as in step 5 of module M00007.
13. From the product of step 11: D-Xylulose 5-phosphate <=> D-Ribulose 5-phosphate. Reaction R01529 (RPE), as in step 4 of module M00007.
14. D-Ribulose 5-phosphate <=> D-Ribulose 1,5-bisphosphate. Reaction R01523. No gene is listed for this step.

[Pentose phosphate pathway (Pentose phosphate cycle) (module M00004, partly present)]
1. beta-D-Glucose 6-phosphate <=> D-Glucono-1,5-lactone 6-phosphate. beta-D-Glucose 6-phosphate + NADP+ <=> D-Glucono-1,5-lactone 6-phosphate + NADPH + H+ (R02736, EC 1.1.1.363, 1.1.1.49). Catalysed by glucose-6-phosphate 1-dehydrogenase: G6PD (116951151). Alternatively: beta-D-Glucose 6-phosphate + NAD+ <=> D-Glucono-1,5-lactone 6-phosphate + NADH + H+ (R10907, EC 1.1.1.363). Catalysed by glucose-6-phosphate 1-dehydrogenase: G6PD.
2. D-Glucono-1,5-lactone 6-phosphate <=> 6-Phospho-D-gluconate. D-Glucono-1,5-lactone 6-phosphate + H2O <=> 6-Phospho-D-gluconate (R02035, EC 3.1.1.31). Catalysed by 6-phosphogluconolactonase: PGLS (116945037).
3. 6-Phospho-D-gluconate <=> D-Ribulose 5-phosphate. Reaction R01528 or R10221. No gene is listed for this step.
4. D-Ribulose 5-phosphate <=> D-Xylulose 5-phosphate. Reaction R01529 (RPE), as in step 4 of module M00007.
5. From the product of step 3: D-Ribulose 5-phosphate <=> D-Ribose 5-phosphate. Reaction R01056 (RPIA), as in step 5 of module M00007.
6. D-Ribose 5-phosphate + D-Xylulose 5-phosphate <=> Sedoheptulose 7-phosphate + D-Glyceraldehyde 3-phosphate. Reaction R01641 (116952388), as in step 3 of module M00007.
7. Sedoheptulose 7-phosphate + D-Glyceraldehyde 3-phosphate <=> D-Erythrose 4-phosphate + D-Fructose 6-phosphate. Reaction R08575 (TALDO1), as in step 2 of module M00007.
8. D-Erythrose 4-phosphate + D-Xylulose 5-phosphate <=> D-Fructose 6-phosphate + D-Glyceraldehyde 3-phosphate. Reaction R01067 (116952388), as in step 1 of module M00007.
9. D-Fructose 6-phosphate <=> alpha-D-Glucose 6-phosphate. alpha-D-Glucose 6-phosphate <=> D-Fructose 6-phosphate (R13199, EC 5.3.1.9). Catalysed by glucose-6-phosphate isomerase: 116945967, 116957842.
10. alpha-D-Glucose 6-phosphate <=> beta-D-Glucose 6-phosphate (R02739, EC 5.3.1.9). Catalysed by glucose-6-phosphate isomerase: 116945967, 116957842.

[Further reactions]
Acetyl-CoA <=> Malonyl-CoA. ATP + Acetyl-CoA + HCO3- <=> ADP + Orthophosphate + Malonyl-CoA (R00742, EC 6.4.1.2). Catalysed by acetyl-CoA carboxylase / biotin carboxylase 1: 116939092, ACACA (116950175).
3-Hydroxypropionyl-CoA <=> Propenoyl-CoA. 3-Hydroxypropionyl-CoA <=> Propenoyl-CoA + H2O (R03045, EC 4.2.1.17). Catalysed by enoyl-CoA hydratase: ECHS1 (116947469); enoyl-CoA hydratase / long-chain 3-hydroxyacyl-CoA dehydrogenase: HADHA (116945153).
Propanoyl-CoA <=> (S)-Methylmalonyl-CoA. ATP + Propanoyl-CoA + HCO3- <=> ADP + Orthophosphate + (S)-Methylmalonyl-CoA (R01859, EC 6.4.1.3). Catalysed by propionyl-CoA carboxylase alpha subunit: PCCA (116944609); propionyl-CoA carboxylase beta subunit: PCCB (116956766).
(S)-Methylmalonyl-CoA <=> (R)-Methylmalonyl-CoA. (R)-Methylmalonyl-CoA <=> (S)-Methylmalonyl-CoA (R02765, EC 5.1.99.1). Catalysed by methylmalonyl-CoA/ethylmalonyl-CoA epimerase: MCEE (116956469).
(R)-Methylmalonyl-CoA <=> Succinyl-CoA (R00833, EC 5.4.99.2). Catalysed by methylmalonyl-CoA mutase: MMUT (116938373).
Succinate <=> Fumarate. Quinone + Succinate <=> Hydroquinone + Fumarate (R02164, EC 1.3.5.1). Catalysed by succinate dehydrogenase (ubiquinone) flavoprotein subunit: SDHA (116948731); succinate dehydrogenase (ubiquinone) cytochrome b560 subunit: SDHC (116951547); succinate dehydrogenase (ubiquinone) membrane anchor subunit: SDHD (116955267).
Fumarate <=> (S)-Malate. (S)-Malate <=> Fumarate + H2O (R01082, EC 4.2.1.2). Catalysed by fumarate hydratase, class II: FH (116947849).
Crotonoyl-CoA <=> (S)-3-Hydroxybutanoyl-CoA. (S)-3-Hydroxybutanoyl-CoA <=> Crotonoyl-CoA + H2O (R03026, EC 4.2.1.17). Catalysed by enoyl-CoA hydratase: ECHS1; enoyl-CoA hydratase / long-chain 3-hydroxyacyl-CoA dehydrogenase: HADHA.
(S)-3-Hydroxybutanoyl-CoA <=> Acetoacetyl-CoA. (S)-3-Hydroxybutanoyl-CoA + NAD+ <=> Acetoacetyl-CoA + NADH + H+ (R01975, EC 1.1.1.35). Catalysed by 3-hydroxyacyl-CoA dehydrogenase: HADH (116950984).
Acetoacetyl-CoA <=> Acetyl-CoA. 2 Acetyl-CoA <=> CoA + Acetoacetyl-CoA (R00238, EC 2.3.1.9). Catalysed by acetyl-CoA C-acetyltransferase: ACAT1 (116942021).
Pyruvate <=> Oxaloacetate. ATP + Pyruvate + HCO3- <=> ADP + Orthophosphate + Oxaloacetate (R00344, EC 6.4.1.1). Catalysed by pyruvate carboxylase: 116943126, PC (116943291).
Oxaloacetate <=> (S)-Malate. (S)-Malate + NAD+ <=> Oxaloacetate + NADH + H+ (R00342, EC 1.1.1.37). Catalysed by malate dehydrogenase: MDH1 (116939690); malate dehydrogenase: 116939270, 116958415.
2-Oxoglutarate <=> Isocitrate. Isocitrate + NADP+ <=> 2-Oxoglutarate + CO2 + NADPH + H+ (R00267, EC 1.1.1.42). Catalysed by isocitrate dehydrogenase: IDH1 (116943974), IDH2 (116954977).
Isocitrate <=> cis-Aconitate. Isocitrate <=> cis-Aconitate + H2O (R01900, EC 4.2.1.3). Catalysed by aconitate hydratase: 116942035, ACO1 (116953869), ACO2 (116955078).
cis-Aconitate <=> Citrate. Citrate <=> cis-Aconitate + H2O (R01325, EC 4.2.1.3). Catalysed by aconitate hydratase: 116942035, ACO1, ACO2.
Citrate <=> Acetyl-CoA. ATP + Citrate + CoA <=> ADP + Orthophosphate + Acetyl-CoA + Oxaloacetate (R00352, EC 2.3.3.8). Catalysed by ATP citrate (pro-S)-lyase: 116941011, 116947634.
(2S)-Ethylmalonyl-CoA <=> (2R)-Ethylmalonyl-CoA (R09979, EC 5.1.99.1). Catalysed by methylmalonyl-CoA/ethylmalonyl-CoA epimerase: MCEE.
Oxaloacetate + Acetyl-CoA <=> Citrate. Citrate + CoA <=> Acetyl-CoA + H2O + Oxaloacetate (R00351, EC 2.3.3.1). Catalysed by citrate synthase: CS (116943990).
Isocitrate <=> Oxalosuccinate. Isocitrate + NADP+ <=> Oxalosuccinate + NADPH + H+ (R01899, EC 1.1.1.42). Catalysed by isocitrate dehydrogenase: IDH1, IDH2.
Oxalosuccinate <=> 2-Oxoglutarate. Oxalosuccinate <=> 2-Oxoglutarate + CO2 (R00268, EC 1.1.1.42). Catalysed by isocitrate dehydrogenase: IDH1, IDH2.
2-Oxoglutarate <=> L-Glutamate. L-Glutamate + NADP+ + H2O <=> 2-Oxoglutarate + Ammonia + NADPH + H+ (R00248, EC 1.4.1.3). Catalysed by glutamate dehydrogenase (NAD(P)+): 116940172, 116951068.
Glutaryl-CoA <=> Crotonoyl-CoA. Glutaryl-CoA + Electron-transferring flavoprotein <=> Crotonoyl-CoA + Reduced electron-transferring flavoprotein + CO2 (R02488, EC 1.3.8.6). Catalysed by glutaryl-CoA dehydrogenase: GCDH (116951945).
L-2-Aminoadipate <=> 2-Oxoadipate. L-2-Aminoadipate + 2-Oxoglutarate <=> 2-Oxoadipate + L-Glutamate (R01939, EC 2.6.1.39). Catalysed by kynurenine/2-aminoadipate aminotransferase: AADAT (116954598).
Glycine <=> L-Serine. 5,10-Methylenetetrahydrofolate + Glycine + H2O <=> Tetrahydrofolate + L-Serine (R00945, EC 2.1.2.1). Catalysed by glycine hydroxymethyltransferase: SHMT2 (116938591), SHMT1 (116951505).
L-Serine <=> Hydroxypyruvate. L-Serine + Glyoxylate <=> Hydroxypyruvate + Glycine (R00588, EC 2.6.1.45). Catalysed by alanine-glyoxylate transaminase / serine-glyoxylate transaminase / serine-pyruvate transaminase: AGXT (116946873).
Hydroxypyruvate <=> D-Glycerate. D-Glycerate + NAD+ <=> Hydroxypyruvate + NADH + H+ (R01388, EC 1.1.1.81). Catalysed by glyoxylate/hydroxypyruvate reductase: GRHPR (116951092).
D-Glycerate <=> 2-Phospho-D-glycerate. D-Glycerate + ATP <=> 2-Phospho-D-glycerate + ADP (R08572, EC 2.7.1.165). Catalysed by glycerate 2-kinase: GLYCTK (116941551).
2-Phospho-D-glycerate <=> Phosphoenolpyruvate. 2-Phospho-D-glycerate <=> Phosphoenolpyruvate + H2O (R00658, EC 4.2.1.11). Catalysed by enolase 1/2/3: 116939020, 116946993, 116951700.
5-Carboxy-2-pentenoyl-CoA <=> (3S)-3-Hydroxyadipyl-CoA. 5-Carboxy-2-pentenoyl-CoA + H2O <=> (3S)-3-Hydroxyadipyl-CoA (R06942, EC 4.2.1.17). Catalysed by enoyl-CoA hydratase: ECHS1; enoyl-CoA hydratase / long-chain 3-hydroxyacyl-CoA dehydrogenase: HADHA.
(3S)-3-Hydroxyadipyl-CoA <=> 3-Oxoadipyl-CoA. (3S)-3-Hydroxyadipyl-CoA + NAD+ <=> 3-Oxoadipyl-CoA + NADH + H+ (R06941, EC 1.1.1.35). Catalysed by 3-hydroxyacyl-CoA dehydrogenase: HADH.
Oxaloacetate <=> L-Aspartate. L-Aspartate + 2-Oxoglutarate <=> Oxaloacetate + L-Glutamate (R00355, EC 2.6.1.1). Catalysed by aspartate aminotransferase, cytoplasmic: 116941210, GOT1 (116944675); aspartate aminotransferase, mitochondrial: GOT2 (116944182).
Pyruvate <=> L-Alanine. L-Alanine + 2-Oxoglutarate <=> Pyruvate + L-Glutamate (R00258, EC 2.6.1.2). Catalysed by alanine transaminase: 116944222, GPT (116957837).
Acetate <=> Acetyl-CoA. ATP + Acetate + CoA <=> AMP + Diphosphate + Acetyl-CoA (R00235, EC 6.2.1.1). Catalysed by acetyl-CoA synthetase: 116945125, ACSS1 (116947306), 116951658.
Formate + Tetrahydrofolate <=> 10-Formyltetrahydrofolate. Tetrahydrofolate + Formate + ATP <=> ADP + Orthophosphate + 10-Formyltetrahydrofolate (R00943, EC 6.3.4.3). Catalysed by methylenetetrahydrofolate dehydrogenase (NADP+) / methenyltetrahydrofolate cyclohydrolase / formyltetrahydrofolate synthetase: 116953991, MTHFD1 (116954031).
10-Formyltetrahydrofolate <=> 5,10-Methenyltetrahydrofolate. 5,10-Methenyltetrahydrofolate + H2O <=> 10-Formyltetrahydrofolate + H+ (R01655, EC 3.5.4.9). Catalysed by methylenetetrahydrofolate dehydrogenase (NADP+) / methenyltetrahydrofolate cyclohydrolase / formyltetrahydrofolate synthetase: 116953991, MTHFD1.
5,10-Methenyltetrahydrofolate <=> 5,10-Methylenetetrahydrofolate. 5,10-Methylenetetrahydrofolate + NADP+ <=> 5,10-Methenyltetrahydrofolate + NADPH (R01220, EC 1.5.1.5). Catalysed by methylenetetrahydrofolate dehydrogenase (NADP+) / methenyltetrahydrofolate cyclohydrolase / formyltetrahydrofolate synthetase: 116953991, MTHFD1.
(2R)-3-Sulfolactate <=> 3-Sulfopyruvate. (2R)-3-Sulfolactate + NAD+ <=> 3-Sulfopyruvate + NADH + H+ (R07136, EC 1.1.1.37). Catalysed by malate dehydrogenase: MDH1; malate dehydrogenase: 116939270, 116958415.
3-Oxopropanoate <=> Acetyl-CoA. 3-Oxopropanoate + CoA + NAD+ <=> Acetyl-CoA + CO2 + NADH + H+ (R00705, EC 1.2.1.18, 1.2.1.27). Catalysed by malonate-semialdehyde dehydrogenase (acetylating) / methylmalonate-semialdehyde dehydrogenase: ALDH6A1 (116947304).
3-Oxopropanoate <=> Acetyl-CoA. 3-Oxopropanoate + CoA + NADP+ <=> Acetyl-CoA + CO2 + NADPH + H+ (R00706, EC 1.2.1.18). Catalysed by malonate-semialdehyde dehydrogenase (acetylating) / methylmalonate-semialdehyde dehydrogenase: ALDH6A1.
D-Fructose 6-phosphate <=> D-Fructose 1,6-bisphosphate. ATP + D-Fructose 6-phosphate <=> ADP + D-Fructose 1,6-bisphosphate (R00756, EC 2.7.1.11). Catalysed by 6-phosphofructokinase 1: PFKP (116938804), 116941058, 116945286, 116948704.
(S)-Malate <=> Pyruvate + CO2. (S)-Malate + NADP+ <=> Pyruvate + CO2 + NADPH + H+ (R00216, EC 1.1.1.40). Catalysed by malate dehydrogenase (oxaloacetate-decarboxylating)(NADP+): 116939843, 116953396.
Sulfate <=> Adenylyl sulfate. ATP + Sulfate <=> Diphosphate + Adenylyl sulfate (R00529, EC 2.7.7.4). Catalysed by 3'-phosphoadenosine 5'-phosphosulfate synthase: 116956905.
Adenylyl sulfate <=> 3'-Phosphoadenylyl sulfate. ATP + Adenylyl sulfate <=> ADP + 3'-Phosphoadenylyl sulfate (R00509, EC 2.7.1.25). Catalysed by 3'-phosphoadenosine 5'-phosphosulfate synthase: 116956905.
Acetaldehyde <=> Acetate. Acetaldehyde + NAD+ + H2O <=> Acetate + NADH + H+ (R00710, EC 1.2.1.3). Catalysed by aldehyde dehydrogenase (NAD+): 116936860, 116937977, 116939079, ALDH16A1 (116944424), 116958558; aldehyde dehydrogenase family 9 member A1: ALDH9A1 (116944976); aldehyde dehydrogenase family 7 member A1: ALDH7A1 (116941999).
Ethylene oxide <=> Ethylene glycol. Ethylene oxide + H2O <=> Ethylene glycol (R05842, EC 3.3.2.10). Catalysed by soluble epoxide hydrolase / lipid-phosphate phosphatase: EPHX2 (116946627).
Glycolate <=> Glyoxylate. Glycolate + NADP+ <=> Glyoxylate + NADPH + H+ (R00465, EC 1.1.1.79). Catalysed by glyoxylate/hydroxypyruvate reductase: GRHPR.
Glycolate <=> Glyoxylate. Glycolate + Oxygen <=> Glyoxylate + Hydrogen peroxide (R00475, EC 1.1.3.15). Catalysed by (S)-2-hydroxy-acid oxidase: HAO1 (116939726).
Succinate <=> Succinyl-CoA. ITP + Succinate + CoA <=> IDP + Orthophosphate + Succinyl-CoA (R00727, EC 6.2.1.4). Catalysed by succinyl-CoA synthetase alpha subunit: SUCLG1 (116940642); succinyl-CoA synthetase beta subunit: SUCLG2 (116952275), SUCLA2 (116956239).
Fumarate + Acetoacetate <=> 4-Fumarylacetoacetate. Acetoacetate + Fumarate <=> 4-Fumarylacetoacetate + H2O (R01364, EC 3.7.1.2). Catalysed by fumarylacetoacetase: FAH (116954973).
Pyruvate <=> Phosphoenolpyruvate. ATP + Pyruvate <=> ADP + Phosphoenolpyruvate (R00200, EC 2.7.1.40). Catalysed by pyruvate kinase: 116953542, 116954878.
Pyruvate <=> Acetyl-CoA. Pyruvate + CoA + NAD+ <=> Acetyl-CoA + CO2 + NADH + H+ (R00209, EC 1.2.1.104). Catalysed by pyruvate dehydrogenase E1 component subunit alpha: PDHA1 (116938090); pyruvate dehydrogenase E1 component subunit beta: PDHB (116951100); dihydrolipoyl dehydrogenase: DLD (116947485).
Succinate semialdehyde <=> Succinate. Succinate semialdehyde + NAD+ + H2O <=> Succinate + NADH + H+ (R00713, EC 1.2.1.24). Catalysed by succinate-semialdehyde dehydrogenase: ALDH5A1 (116951607).
Oxaloacetate <=> Phosphoenolpyruvate. GTP + Oxaloacetate <=> GDP + Phosphoenolpyruvate + CO2 (R00431, EC 4.1.1.32). Catalysed by phosphoenolpyruvate carboxykinase (GTP): 116952055, 116957064.
Oxaloacetate <=> Phosphoenolpyruvate. ITP + Oxaloacetate <=> IDP + Phosphoenolpyruvate + CO2 (R00726, EC 4.1.1.32). Catalysed by phosphoenolpyruvate carboxykinase (GTP): 116952055, 116957064.
L-Glutamate <=> 2-Oxoglutarate. L-Glutamate + NAD+ + H2O <=> 2-Oxoglutarate + Ammonia + NADH + H+ (R00243, EC 1.4.1.3). Catalysed by glutamate dehydrogenase (NAD(P)+): 116940172, 116951068.
2-Oxoglutarate <=> Succinyl-CoA. 2-Oxoglutarate + CoA + NAD+ <=> Succinyl-CoA + CO2 + NADH + H+ (R08549, EC 1.2.1.105). Catalysed by 2-oxoglutarate dehydrogenase E1 component: 116937525, OGDHL (116945025); dihydrolipoyl dehydrogenase: DLD; 2-oxoglutarate dehydrogenase E2 component (dihydrolipoamide succinyltransferase): DLST (116953965).
L-Glutamate <=> 4-Aminobutanoate. L-Glutamate <=> 4-Aminobutanoate + CO2 (R00261, EC 4.1.1.15). Catalysed by glutamate decarboxylase: GAD1 (116948622).
4-Aminobutanoate <=> Succinate semialdehyde. 4-Aminobutanoate + 2-Oxoglutarate <=> Succinate semialdehyde + L-Glutamate (R01648, EC 2.6.1.19). Catalysed by 4-aminobutyrate aminotransferase / (S)-3-amino-2-methylpropionate transaminase: ABAT (116946049).
L-Glutamate <=> L-Glutamyl-tRNA(Glu). tRNA(Glu) + L-Glutamate + ATP <=> L-Glutamyl-tRNA(Glu) + Diphosphate + AMP (R05578, EC 6.1.1.17). Catalysed by bifunctional glutamyl/prolyl-tRNA synthetase: EPRS1 (116939581).
5-Aminolevulinate <=> Porphobilinogen. 2 5-Aminolevulinate <=> Porphobilinogen + 2 H2O (R00036, EC 4.2.1.24). Catalysed by porphobilinogen synthase: ALAD (116957430).
Porphobilinogen <=> Hydroxymethylbilane. 4 Porphobilinogen + H2O <=> Hydroxymethylbilane + 4 Ammonia (R00084, EC 2.5.1.61). Catalysed by hydroxymethylbilane synthase: HMBS (116948109).
Isocitrate <=> 2-Oxoglutarate. Isocitrate + NAD+ <=> 2-Oxoglutarate + CO2 + NADH + H+ (R00709, EC 1.1.1.41). Catalysed by isocitrate dehydrogenase (NAD+): IDH3A (116941947), IDH3G (116952228), 116954978, IDH3B (116957707).
3-Phospho-D-glycerate <=> 3-Phosphonooxypyruvate. 3-Phospho-D-glycerate + NAD+ <=> 3-Phosphonooxypyruvate + NADH + H+ (R01513, EC 1.1.1.95). Catalysed by D-3-phosphoglycerate dehydrogenase / 2-oxoglutarate reductase: PHGDH (116938578).
D-Ribose 5-phosphate <=> 5-Phospho-alpha-D-ribose 1-diphosphate. ATP + D-Ribose 5-phosphate <=> AMP + 5-Phospho-alpha-D-ribose 1-diphosphate (R01049, EC 2.7.6.1). Catalysed by ribose-phosphate pyrophosphokinase: 116958381.
L-Pipecolate <=> (S)-2,3,4,5-Tetrahydropyridine-2-carboxylate. L-Pipecolate + Oxygen <=> (S)-2,3,4,5-Tetrahydropyridine-2-carboxylate + Hydrogen peroxide (R02204, EC 1.5.3.7). Catalysed by sarcosine oxidase / L-pipecolate oxidase: PIPOX (116939198).
L-2-Aminoadipate 6-semialdehyde <=> L-2-Aminoadipate. L-2-Aminoadipate 6-semialdehyde + NAD+ + H2O <=> L-2-Aminoadipate + NADH + H+ (R03102, EC 1.2.1.31). Catalysed by aldehyde dehydrogenase family 7 member A1: ALDH7A1.
L-2-Aminoadipate 6-semialdehyde <=> L-2-Aminoadipate. L-2-Aminoadipate 6-semialdehyde + NADP+ + H2O <=> L-2-Aminoadipate + NADPH + H+ (R03103, EC 1.2.1.31). Catalysed by aldehyde dehydrogenase family 7 member A1: ALDH7A1.
L-Serine <=> 5,10-Methylenetetrahydromethanopterin. L-Serine + 5,6,7,8-Tetrahydromethanopterin <=> 5,10-Methylenetetrahydromethanopterin + Glycine + H2O (R09099, EC 2.1.2.1). Catalysed by glycine hydroxymethyltransferase: SHMT2, SHMT1.
2-Phospho-D-glycerate <=> 3-Phospho-D-glycerate (R01518, EC 5.4.2.11). Catalysed by 2,3-bisphosphoglycerate-dependent phosphoglycerate mutase: 116940685; bisphosphoglycerate/phosphoglycerate mutase: 116944455.
alpha-D-Glucose 6-phosphate <=> beta-D-Fructose 6-phosphate (R02740, EC 5.3.1.9). Catalysed by glucose-6-phosphate isomerase: 116945967, 116957842.
Homogentisate <=> 4-Maleylacetoacetate. Homogentisate + Oxygen <=> 4-Maleylacetoacetate (R02519, EC 1.13.11.5). Catalysed by homogentisate 1,2-dioxygenase: HGD (116937397).
4-Maleylacetoacetate <=> 4-Fumarylacetoacetate (R03181, EC 5.2.1.2). Catalysed by maleylacetoacetate isomerase: GSTZ1 (116947818).
3-Fumarylpyruvate <=> Fumarate + Pyruvate. 3-Fumarylpyruvate + H2O <=> Fumarate + Pyruvate (R01085, EC 3.7.1.5). Catalysed by acylpyruvate hydrolase: FAHD1 (116940410).
S-(Hydroxymethyl)glutathione <=> S-Formylglutathione. S-(Hydroxymethyl)glutathione + NAD+ <=> S-Formylglutathione + NADH + H+ (R06983, EC 1.1.1.284). Catalysed by S-(hydroxymethyl)glutathione dehydrogenase / alcohol dehydrogenase: ADH5 (116950976).
S-Formylglutathione <=> Formate. S-Formylglutathione + H2O <=> Formate + Glutathione (R00527, EC 3.1.2.12). Catalysed by S-formylglutathione hydrolase: ESD (116954481).
5-Methyltetrahydrofolate <=> 5,10-Methylenetetrahydrofolate. 5-Methyltetrahydrofolate + NADP+ <=> 5,10-Methylenetetrahydrofolate + NADPH + H+ (R01224, EC 1.5.1.53). Catalysed by methylenetetrahydrofolate reductase (NADPH): MTHFR (116955583).
D-Gluconic acid <=> 6-Phospho-D-gluconate. ATP + D-Gluconic acid <=> ADP + 6-Phospho-D-gluconate (R01737, EC 2.7.1.12). Catalysed by gluconokinase: IDNK (116941993).
Xanthine <=> Urate. Xanthine + NAD+ + H2O <=> Urate + NADH + H+ (R02103, EC 1.17.1.4). Catalysed by xanthine dehydrogenase/oxidase: XDH (116947936), 116953590.
Urate <=> 5-Hydroxyisourate. Urate + Oxygen + H2O <=> 5-Hydroxyisourate + Hydrogen peroxide (R02106, EC 1.7.3.3). Catalysed by urate oxidase: 116951161.
Ammonia <=> L-Glutamine. ATP + L-Glutamate + Ammonia <=> ADP + Orthophosphate + L-Glutamine (R00253, EC 6.3.1.2). Catalysed by glutamine synthetase: GLUL (116953240).
1,3,7-Trimethyluric acid <=> 3,6,8-Trimethylallantoin. 1,3,7-Trimethyluric acid + Oxygen + 2 H2O <=> 3,6,8-Trimethylallantoin + CO2 + Hydrogen peroxide (R07981, EC 1.7.3.3). Catalysed by urate oxidase: 116951161.
3'-Phosphoadenylyl sulfate <=> Adenylyl sulfate. 3'-Phosphoadenylyl sulfate + H2O <=> Adenylyl sulfate + Orthophosphate (R00508, EC 3.1.3.7). Catalysed by 3'(2'), 5'-bisphosphate nucleotidase: BPNT1 (116939579); Golgi-resident PAP phosphatase: BPNT2 (116942578).
Sulfite <=> Sulfate. Sulfite + Oxygen + H2O <=> Sulfate + Hydrogen peroxide (R00533, EC 1.8.3.1). Catalysed by sulfite oxidase: SUOX (116938770).
Hydrogen sulfide <=> S-Sulfanylglutathione. Hydrogen sulfide + Glutathione + Quinone <=> S-Sulfanylglutathione + Hydroquinone (R11929, EC 1.8.5.8). Catalysed by eukaryotic sulfide quinone oxidoreductase: SQOR (116950647).
S-Sulfanylglutathione <=> Sulfite. S-Sulfanylglutathione + Oxygen + H2O <=> Glutathione + Sulfite (R08678, EC 1.13.11.18). Catalysed by sulfur dioxygenase: ETHE1 (116948116).
Methanethiol <=> Hydrogen sulfide. Methanethiol + Oxygen + H2O <=> Hydrogen sulfide + Formaldehyde + Hydrogen peroxide (R01851, EC 1.8.3.4). Catalysed by methanethiol oxidase: SELENBP1 (116950735).
Thiosulfate <=> Sulfite. Thiosulfate + Cyanide ion <=> Sulfite + Thiocyanate (R01931, EC 2.8.1.1). Catalysed by thiosulfate/3-mercaptopyruvate sulfurtransferase: MPST (116949758).
D-Glucose 1-phosphate <=> UDP-glucose. UTP + D-Glucose 1-phosphate <=> Diphosphate + UDP-glucose (R00289, EC 2.7.7.9). Catalysed by UTP--glucose-1-phosphate uridylyltransferase: 116947883, UGP2 (116953835).
UDP-glucose <=> UDP-glucuronate. UDP-glucose + H2O + 2 NAD+ <=> UDP-glucuronate + 2 NADH + 2 H+ (R00286, EC 1.1.1.22). Catalysed by UDPglucose 6-dehydrogenase: UGDH (116942870), 116955750.
O-Phospho-L-serine <=> L-Serine. O-Phospho-L-serine + H2O <=> L-Serine + Orthophosphate (R00582, EC 3.1.3.3). Catalysed by phosphoserine phosphatase: PSPH (116950201).
Ethanol <=> Acetaldehyde. Ethanol + NADP+ <=> Acetaldehyde + NADPH + H+ (R00746, EC 1.1.1.2). Catalysed by alcohol dehydrogenase (NADP+): AKR1A1 (116948962).
Ethanol <=> Acetaldehyde. Ethanol + NAD+ <=> Acetaldehyde + NADH + H+ (R00754, EC 1.1.1.1). Catalysed by S-(hydroxymethyl)glutathione dehydrogenase / alcohol dehydrogenase: ADH5.
D-Fructose <=> D-Fructose 1-phosphate. ATP + D-Fructose <=> ADP + D-Fructose 1-phosphate (R00866, EC 2.7.1.3). Catalysed by ketohexokinase: KHK (116951853).
D-Fructose 1-phosphate <=> Glycerone phosphate. D-Fructose 1-phosphate <=> Glycerone phosphate + D-Glyceraldehyde (R02568, EC 4.1.2.13). Catalysed by fructose-bisphosphate aldolase, class I: 116939084, 116950104.
alpha-D-Glucose <=> beta-D-Glucose (R01602, EC 5.1.3.3). Catalysed by aldose 1-epimerase: GALM (116953830).
D-Glucono-1,5-lactone <=> D-Gluconic acid. D-Glucono-1,5-lactone + H2O <=> D-Gluconic acid (R01519, EC 3.1.1.17). Catalysed by gluconolactonase: RGN (116955676).
beta-D-Glucose <=> beta-D-Glucose 6-phosphate. ATP + beta-D-Glucose <=> ADP + beta-D-Glucose 6-phosphate (R01600, EC 2.7.1.1, 2.7.1.2). Catalysed by hexokinase: 116936811, 116940736, 116944686; glucokinase: GCK (116940633).
beta-D-Glucose <=> beta-D-Glucose 6-phosphate. beta-D-Glucose + ADP <=> beta-D-Glucose 6-phosphate + AMP (R09086, EC 2.7.1.147). Catalysed by ADP-dependent glucokinase: 116947784, ADPGK (116950425).
alpha-D-Glucose <=> alpha-D-Glucose 6-phosphate. ATP + alpha-D-Glucose <=> ADP + alpha-D-Glucose 6-phosphate (R01786, EC 2.7.1.1, 2.7.1.2). Catalysed by hexokinase: 116936811, 116940736, 116944686; glucokinase: GCK.
alpha-D-Glucose <=> alpha-D-Glucose 6-phosphate. alpha-D-Glucose + ADP <=> alpha-D-Glucose 6-phosphate + AMP (R09085, EC 2.7.1.147). Catalysed by ADP-dependent glucokinase: 116947784, ADPGK.
D-Glucose 1-phosphate <=> alpha-D-Glucose 6-phosphate (R00959, EC 5.4.2.2). Catalysed by phosphoglucomutase: PGM1 (116951862); phosphoglucomutase / phosphopentomutase: PGM2 (116942977).
Butanoyl-CoA <=> Crotonoyl-CoA. Butanoyl-CoA + FAD <=> FADH2 + Crotonoyl-CoA (R01175, EC 1.3.8.1). Catalysed by butyryl-CoA dehydrogenase: ACADS (116939091).
Benzoyl phosphate <=> Benzoate. Benzoyl phosphate + H2O <=> Benzoate + Orthophosphate (R01421, EC 3.6.1.7). Catalysed by acylphosphatase: ACYP2 (116947839), 116954007.
D-Glucuronate <=> D-Glucuronate 1-phosphate. ATP + D-Glucuronate <=> ADP + D-Glucuronate 1-phosphate (R01476, EC 2.7.1.43). Catalysed by glucuronokinase: 116943161.
Pyridoxamine <=> Pyridoxal. Pyridoxamine + H2O + Oxygen <=> Pyridoxal + Ammonia + Hydrogen peroxide (R01710, EC 1.4.3.5). Catalysed by pyridoxamine 5'-phosphate oxidase: PNPO (116940790).
Pyridoxine <=> Pyridoxal. Pyridoxine + Oxygen <=> Pyridoxal + Hydrogen peroxide (R01711, EC 1.4.3.5). Catalysed by pyridoxamine 5'-phosphate oxidase: PNPO.
L-Threonine <=> Glycine. L-Threonine <=> Glycine + Acetaldehyde (R00751, EC 4.1.2.48). Catalysed by threonine aldolase: 116949665.
(S)-Lactate <=> Pyruvate. (S)-Lactate + NAD+ <=> Pyruvate + NADH + H+ (R00703, EC 1.1.1.27). Catalysed by L-lactate dehydrogenase: 103091776, 116958578.
epsilon-Caprolactone <=> 6-Hydroxyhexanoic acid. epsilon-Caprolactone + H2O <=> 6-Hydroxyhexanoic acid (R03751, EC 3.1.1.17). Catalysed by gluconolactonase: RGN.
6-Hydroxyhexanoic acid <=> Adipate semialdehyde. 6-Hydroxyhexanoic acid + NADP+ <=> Adipate semialdehyde + NADPH + H+ (R05231, EC 1.1.1.2). Catalysed by alcohol dehydrogenase (NADP+): AKR1A1.
meso-2,6-Diaminoheptanedioate <=> L-Lysine. meso-2,6-Diaminoheptanedioate <=> L-Lysine + CO2 (R00451, EC 4.1.1.20). Catalysed by diaminopimelate decarboxylase: 116940032.
3-Hydroxy-3-(4-methylpent-3-en-1-yl)glutaryl-CoA <=> 7-Methyl-3-oxo-6-octenoyl-CoA. 3-Hydroxy-3-(4-methylpent-3-en-1-yl)glutaryl-CoA <=> 7-Methyl-3-oxo-6-octenoyl-CoA + Acetate (R08090, EC 4.1.3.4). Catalysed by hydroxymethylglutaryl-CoA lyase: HMGCL (116945260).
3-Hydroxy-5-methylhex-4-enoyl-CoA <=> 5-Methyl-3-oxo-4-hexenoyl-CoA. 3-Hydroxy-5-methylhex-4-enoyl-CoA + NAD+ <=> 5-Methyl-3-oxo-4-hexenoyl-CoA + NADH + H+ (R08094, EC 1.1.1.35). Catalysed by 3-hydroxyacyl-CoA dehydrogenase: HADH.
Protoanemonin <=> cis-Acetylacrylate. Protoanemonin + H2O <=> cis-Acetylacrylate (R05510, EC 3.1.1.45). Catalysed by carboxymethylenebutenolidase: 116940968, 116941028.
cis-4-Carboxymethylenebut-2-en-4-olide <=> 2-Maleylacetate. cis-4-Carboxymethylenebut-2-en-4-olide + H2O <=> 2-Maleylacetate (R03893, EC 3.1.1.45). Catalysed by carboxymethylenebutenolidase: 116940968, 116941028.
Chloroacetaldehyde <=> Chloroacetic acid. Chloroacetaldehyde + NAD+ + H2O <=> Chloroacetic acid + NADH + H+ (R05286, EC 1.2.1.3). Catalysed by aldehyde dehydrogenase (NAD+): 116936860, 116937977, 116939079, ALDH16A1, 116958558.
trans-3-Chloro-2-propene-1-ol <=> trans-3-Chloroallyl aldehyde. trans-3-Chloro-2-propene-1-ol + NAD+ <=> trans-3-Chloroallyl aldehyde + NADH + H+ (R05233, EC 1.1.1.1). Catalysed by S-(hydroxymethyl)glutathione dehydrogenase / alcohol dehydrogenase: ADH5.
trans-3-Chloroallyl aldehyde <=> trans-3-Chloroacrylic acid. trans-3-Chloroallyl aldehyde + H2O <=> trans-3-Chloroacrylic acid + 2 H+ (R05237, EC 1.2.1.3). Catalysed by aldehyde dehydrogenase (NAD+): 116936860, 116937977, 116939079, ALDH16A1, 116958558.
cis-3-Chloro-2-propene-1-ol <=> cis-3-Chloroallyl aldehyde. cis-3-Chloro-2-propene-1-ol + NAD+ <=> cis-3-Chloroallyl aldehyde + NADH + H+ (R05234, EC 1.1.1.1). Catalysed by S-(hydroxymethyl)glutathione dehydrogenase / alcohol dehydrogenase: ADH5.
cis-3-Chloroallyl aldehyde <=> cis-3-Chloroacrylic acid. cis-3-Chloroallyl aldehyde + H2O <=> cis-3-Chloroacrylic acid + 2 H+ (R05238, EC 1.2.1.3). Catalysed by aldehyde dehydrogenase (NAD+): 116936860, 116937977, 116939079, ALDH16A1, 116958558.
cis-2-Chloro-4-carboxymethylenebut-2-en-1,4-olide <=> 2-Chloromaleylacetate. cis-2-Chloro-4-carboxymethylenebut-2-en-1,4-olide + H2O <=> 2-Chloromaleylacetate (R05511, EC 3.1.1.45). Catalysed by carboxymethylenebutenolidase: 116940968, 116941028.
trans-4-Carboxymethylenebut-2-en-4-olide <=> 2-Maleylacetate. trans-4-Carboxymethylenebut-2-en-4-olide + H2O <=> 2-Maleylacetate (R06838, EC 3.1.1.45). Catalysed by carboxymethylenebutenolidase: 116940968, 116941028.
2,5-Dichloro-carboxymethylenebut-2-en-4-olide <=> 2,5-Dichloro-4-oxohex-2-enedioate. 2,5-Dichloro-carboxymethylenebut-2-en-4-olide + H2O <=> 2,5-Dichloro-4-oxohex-2-enedioate (R06835, EC 3.1.1.45). Catalysed by carboxymethylenebutenolidase: 116940968, 116941028.
1-Hydroxymethylnaphthalene <=> 1-Naphthaldehyde. 1-Hydroxymethylnaphthalene + NAD+ <=> 1-Naphthaldehyde + NADH + H+ (R06917, EC 1.1.1.1). Catalysed by S-(hydroxymethyl)glutathione dehydrogenase / alcohol dehydrogenase: ADH5.
(2-Naphthyl)methanol <=> 2-Naphthaldehyde. (2-Naphthyl)methanol + NAD+ <=> 2-Naphthaldehyde + NADH + H+ (R06927, EC 1.1.1.1). Catalysed by S-(hydroxymethyl)glutathione dehydrogenase / alcohol dehydrogenase: ADH5.
Citronellyl-CoA <=> Geranoyl-CoA. Citronellyl-CoA + Acceptor <=> Geranoyl-CoA + Reduced acceptor (R08089, EC 1.3.99.-). Catalysed by citronellyl-CoA dehydrogenase: 116947136.
5-Fluoromuconolactone <=> 2-Maleylacetate. 5-Fluoromuconolactone + H2O <=> 2-Maleylacetate + Hydrofluoric acid (R08120, EC 3.1.1.45). Catalysed by carboxymethylenebutenolidase: 116940968, 116941028.
4-Fluoromuconolactone <=> 2-Maleylacetate. 4-Fluoromuconolactone + H2O <=> 2-Maleylacetate + Hydrofluoric acid (R08121, EC 3.1.1.45). Catalysed by carboxymethylenebutenolidase: 116940968, 116941028.
L-Fucose <=> L-Fucono-1,5-lactone. L-Fucose + NAD+ <=> L-Fucono-1,5-lactone + NADH + H+ (R08926, EC 1.1.1.122). Catalysed by D-threo-aldose 1-dehydrogenase: HSD17B14 (116944461).
L-Fuconate <=> 2-Dehydro-3-deoxy-L-fuconate. L-Fuconate <=> 2-Dehydro-3-deoxy-L-fuconate + H2O (R03688, EC 4.2.1.68). Catalysed by L-fuconate dehydratase: ENOSF1 (116942537).
2,3,5-Trichlorodienelactone <=> 2,3,5-Trichloromaleylacetate. 2,3,5-Trichlorodienelactone + H2O <=> 2,3,5-Trichloromaleylacetate (R09136, EC 3.1.1.45). Catalysed by carboxymethylenebutenolidase: 116940968, 116941028.
3-Chloro-2-methyldienelactone <=> 3-Chloro-2-methylmaleylacetate. 3-Chloro-2-methyldienelactone + H2O <=> 3-Chloro-2-methylmaleylacetate (R09220, EC 3.1.1.45). Catalysed by carboxymethylenebutenolidase: 116940968, 116941028.
2-Chloro-5-methyl-cis-dienelactone <=> 2-Chloro-5-methylmaleylacetate. 2-Chloro-5-methyl-cis-dienelactone + H2O <=> 2-Chloro-5-methylmaleylacetate (R09222, EC 3.1.1.45). Catalysed by carboxymethylenebutenolidase: 116940968, 116941028.

[Other genes on the map]
AMACR (116950688): alpha-methylacyl-CoA racemase isoform X1 [K01796; EC 5.1.99.4]

[Modules complete in this genome]
Pentose phosphate pathway, non-oxidative phase, fructose-6P => ribose-5P (M00007)
